One subsystem of Lactobacillus crispatus strain UMNLC7 (Tjmoutinho/Lactobacillus), a genome-scale metabolic model of Lactobacillus crispatus: 3 reactions and 3 genes.
The model file names no subsystems; reactions are grouped by the subsystem or pathway that their identifiers have in BiGG, VMH, KEGG or MetaCyc, so a group may be only a fragment of its pathway.

reaction | equation | compartment | EC | gene rule | PMID
L-cysteinylglycine dipeptidase | H2O + Cys-Gly <-> Glycine + L-Cysteine | cytosol | 3.4.11.1, 3.4.11.2, 3.4.11.23 | 47770__SBML_DOTJSBML_DOT__peg_._1076 or 47770__SBML_DOTJSBML_DOT__peg_._383 | -
glutathione gamma-glutamylaminopeptidase | L-Glutamate + Cys-Gly -> H2O + GSH | cytosol | 2.3.2.2, 3.4.19.13 | - | -
Thiosulfate:thiol sulfurtransferase | 2 GSH + H2S2O3 <-> H+ + Sulfite + Oxidized glutathione + H2S | cytosol | 2.8.1.3 | 47770__SBML_DOTJSBML_DOT__peg_._1419 | -

Genes: 47770__SBML_DOTJSBML_DOT__peg_._1076, 47770__SBML_DOTJSBML_DOT__peg_._383, 47770__SBML_DOTJSBML_DOT__peg_._1419

Subsystem: Glutathione metabolism